One subsystem of bin_6 (msysbio/microbetag), a genome-scale metabolic model of an organism or community that the file does not name: 13 reactions and 6 genes.
The model file names no subsystems; reactions are grouped by the subsystem or pathway that their identifiers have in BiGG, VMH, KEGG or MetaCyc, so a group may be only a fragment of its pathway.

1. Lauroyl-CoA:acetyl-CoA C-acyltransferase, EC 2.3.1.16
   Lauroyl-CoA + Acetyl-CoA ⇌ 3-Oxotetradecanoyl-CoA + CoA  (cytosol)
   Genes: bin_6.peg.5377 or bin_6.peg.1879 or bin_6.peg.1763 or bin_6.peg.5377 or bin_6.peg.1879 or bin_6.peg.1763

2. Decanoyl-CoA:acetyl-CoA C-acyltransferase, EC 2.3.1.16
   Decanoyl-CoA + Acetyl-CoA ⇌ 3-Oxododecanoyl-CoA + CoA  (cytosol)
   Genes: bin_6.peg.5377 or bin_6.peg.1879 or bin_6.peg.1763 or bin_6.peg.5377 or bin_6.peg.1879 or bin_6.peg.1763

3. butanoyl-CoA:acetyl-CoA C-butanoyltransferase, EC 2.3.1.16, 2.3.1.9
   Acetyl-CoA + Butyryl-CoA ⇌ 3-Oxohexanoyl-CoA + CoA  (cytosol)
   Genes: bin_6.peg.5377 or bin_6.peg.1879 or bin_6.peg.1763 or bin_6.peg.1879 or bin_6.peg.5377

4. (S)-Hydroxyhexanoyl-CoA:NAD+ oxidoreductase, EC 1.1.1.211, 1.1.1.35
   NAD + (S)-Hydroxyhexanoyl-CoA ⇌ NADH + H+ + 3-Oxohexanoyl-CoA  (cytosol)
   Genes: bin_6.peg.1762

5. myristoyl-CoA:acetylCoA C-myristoyltransferase, EC 2.3.1.155, 2.3.1.16
   Acetyl-CoA + Myristoyl-CoA ⇌ 3-Oxopalmitoyl-CoA + CoA  (cytosol)
   Genes: bin_6.peg.5377 or bin_6.peg.1879 or bin_6.peg.1763

6. (S)-Hydroxydecanoyl-CoA hydro-lyase, EC 4.2.1.17, 4.2.1.74
   (S)-Hydroxydecanoyl-CoA ⇌ (2E)-Decenoyl-CoA + H2O  (cytosol)
   Genes: bin_6.peg.1572 or bin_6.peg.5524 or bin_6.peg.1762

7. (S)-3-Hydroxyhexadecanoyl-CoA hydro-lyase, EC 4.2.1.17, 4.2.1.74
   (S)-3-Hydroxyhexadecanoyl-CoA ⇌ (2E)-Hexadecenoyl-CoA + H2O  (cytosol)
   Genes: bin_6.peg.1572 or bin_6.peg.5524 or bin_6.peg.1762

8. (S)-3-Hydroxytetradecanoyl-CoA hydro-lyase, EC 4.2.1.17, 4.2.1.74
   (S)-3-Hydroxytetradecanoyl-CoA ⇌ H2O + (2E)-Tetradecenoyl-CoA  (cytosol)
   Genes: bin_6.peg.1572 or bin_6.peg.5524 or bin_6.peg.1762

9. (S)-Hydroxyoctanoyl-CoA hydro-lyase, EC 4.2.1.17, 4.2.1.74
   (S)-Hydroxyoctanoyl-CoA ⇌ (2E)-Octenoyl-CoA + H2O  (cytosol)
   Genes: bin_6.peg.1572 or bin_6.peg.5524 or bin_6.peg.1762

10. Octanoyl-CoA:acetyl-CoA C-acyltransferase, EC 2.3.1.16
   Acetyl-CoA + Octanoyl-CoA ⇌ 3-Oxodecanoyl-CoA + CoA  (cytosol)
   Genes: bin_6.peg.5377 or bin_6.peg.1879 or bin_6.peg.1763 or bin_6.peg.5377 or bin_6.peg.1879 or bin_6.peg.1763

11. (S)-3-Hydroxydodecanoyl-CoA hydro-lyase, EC 4.2.1.17, 4.2.1.74
   (S)-3-Hydroxydodecanoyl-CoA ⇌ H2O + (2E)-Dodecenoyl-CoA  (cytosol)
   Genes: bin_6.peg.1572 or bin_6.peg.5524 or bin_6.peg.1762

12. (S)-Hydroxyhexanoyl-CoA hydro-lyase, EC 4.2.1.-, 4.2.1.17, 4.2.1.74
   (S)-Hydroxyhexanoyl-CoA ⇌ H2O + (2E)-Hexenoyl-CoA  (cytosol)
   Genes: bin_6.peg.1572 or bin_6.peg.5524 or bin_6.peg.1762

13. Hexanoyl-CoA:acetyl-CoA C-acyltransferase, EC 2.3.1.16
   Acetyl-CoA + Hexanoyl-CoA ⇌ 3-Oxooctanoyl-CoA + CoA  (cytosol)
   Genes: bin_6.peg.5377 or bin_6.peg.1879 or bin_6.peg.1763

Subsystem: Fatty acid elongation